Gut microbiome atlas model msp_0329: Phenylpropanoid biosynthesis
Organism: Clostridium butyricum (metagenomic species pangenome msp_0329)
4 reactions.
The model file names no subsystems; reactions are grouped by the subsystem or pathway that their identifiers have in BiGG, VMH, KEGG or MetaCyc, so a group may be only a fragment of its pathway.

1. phenylacrylic acid decarboxylase, EC 4.1.1.-
   H+ + 4-Coumarate => CO2 + 4-Vinylphenol  (cytosol)

2. rxn02415, EC 4.1.1.-
   H+ + Caffeate => CO2 + 3,4-Dihydroxystyrene  (cytosol)

3. beta-D-Glucosyl-2-coumarinate glucohydrolase, EC 3.2.1.21
   H2O + beta-D-Glucosyl-2-coumarinate => D-Glucose + 2-Coumarinate  (cytosol)

4. S-adenosyl-L-methionine:caffeoyl-CoA 3-O-methyltransferase, EC 2.1.1.104
   S-Adenosyl-L-methionine + 5-Hydroxyferuloyl-CoA <=> S-Adenosyl-homocysteine + H+ + Sinapoyl-CoA  (cytosol)